Starch and sucrose metabolism - Exiguobacterium sp. AT1b
KEGG pathway eat00500
Organism: Exiguobacterium sp. AT1b (Prokaryotes > Bacteria > Bacilli > Exiguobacterium)
Projected from a reference pathway through KEGG orthologs, so not all of it need apply to this organism.
Class: Metabolism > Carbohydrate metabolism

Glycogen biosynthesis, glucose-1P => glycogen/starch (module M00854, complete in this genome):
Step 1: D-Glucose 1-phosphate => UDP-glucose. UTP + D-Glucose 1-phosphate <=> Diphosphate + UDP-glucose (R00289, EC 2.7.7.9). Catalysed by UTP--glucose-1-phosphate uridylyltransferase: EAT1b_0858.
Step 2: UDP-glucose => Amylose. Reaction R00292. No gene is listed for this step.
Step 3: From the substrate of step 1: D-Glucose 1-phosphate => ADP-glucose. ATP + D-Glucose 1-phosphate <=> Diphosphate + ADP-glucose (R00948, EC 2.7.7.27). Catalysed by glucose-1-phosphate adenylyltransferase: EAT1b_2433, EAT1b_2434.
Step 4: ADP-glucose => Amylose. ADP-glucose + Amylose <=> ADP + Amylose (R02421, EC 2.4.1.21). Catalysed by starch synthase: EAT1b_2435.
Step 5: Amylose <=> Starch (R02110, EC 2.4.1.18). Catalysed by 1,4-alpha-glucan branching enzyme: EAT1b_0558.

Glycogen degradation, glycogen => glucose-6P (module M00855, partly present):
Step 1: Starch => D-Glucose 1-phosphate. Starch + Orthophosphate <=> Amylose + D-Glucose 1-phosphate (R02111, EC 2.4.1.1). Catalysed by glycogen phosphorylase: EAT1b_2436; pullulanase: EAT1b_2038, EAT1b_1021, EAT1b_0721.
Step 2: D-Glucose 1-phosphate <=> D-Glucose 6-phosphate (R08639, EC 5.4.2.2). Catalysed by phosphoglucomutase: EAT1b_2438.

Further reactions:
* D-Glucose => D-Glucose 6-phosphate. ATP + D-Glucose <=> ADP + D-Glucose 6-phosphate (R00299, EC 2.7.1.2). Catalysed by glucokinase: EAT1b_0550.
* beta-D-Glucose 1-phosphate <=> D-Glucose 6-phosphate (R11310, EC 5.4.2.6). Catalysed by beta-phosphoglucomutase: EAT1b_1267, EAT1b_0948.
* D-Glucose 6-phosphate <=> D-Fructose 6-phosphate (R00771, EC 5.3.1.9). Catalysed by glucose-6-phosphate isomerase: EAT1b_0746.
* alpha,alpha'-Trehalose 6-phosphate => D-Glucose + D-Glucose 6-phosphate. H2O + alpha,alpha'-Trehalose 6-phosphate <=> D-Glucose + D-Glucose 6-phosphate (R00837, EC 3.2.1.93). Catalysed by trehalose-6-phosphate hydrolase: EAT1b_0938.
* alpha,alpha-Trehalose => alpha,alpha'-Trehalose 6-phosphate. alpha,alpha-Trehalose + Protein N(pi)-phospho-L-histidine <=> alpha,alpha'-Trehalose 6-phosphate + Protein histidine (R02780, EC 2.7.1.201). Catalysed by sugar PTS system EIIA component: EAT1b_1871, EAT1b_0958; trehalose PTS system EIIBC or EIIBCA component: EAT1b_0939.
* Cellobiose => D-Glucose. Cellobiose + H2O <=> 2 D-Glucose (R00306, EC 3.2.1.21). Catalysed by beta-glucosidase: EAT1b_1776; beta-glucosidase: EAT1b_2183.
* Cellobiose => 6-Phospho-beta-D-glucosyl-(1,4)-D-glucose. Protein N(pi)-phospho-L-histidine + Cellobiose <=> Protein histidine + 6-Phospho-beta-D-glucosyl-(1,4)-D-glucose (R11172, EC 2.7.1.205). Catalysed by cellobiose PTS system EIIA component: EAT1b_1884, EAT1b_1142, EAT1b_2190; cellobiose PTS system EIIB component: EAT1b_2189, EAT1b_1883, EAT1b_1143; cellobiose PTS system EIIC component: EAT1b_2187, EAT1b_1885, EAT1b_1141.
* 6-Phospho-beta-D-glucosyl-(1,4)-D-glucose => D-Glucose 6-phosphate + D-Glucose. 6-Phospho-beta-D-glucosyl-(1,4)-D-glucose + H2O <=> D-Glucose + D-Glucose 6-phosphate (R00839, EC 3.2.1.86). Catalysed by 6-phospho-beta-glucosidase: EAT1b_1140; 6-phospho-beta-glucosidase: EAT1b_1200, EAT1b_1879, EAT1b_0253, EAT1b_2188, EAT1b_1886.
* Cellulose => Cellodextrin. Cellulose + H2O <=> Cellulose + Cellodextrin (R11307, EC 3.2.1.4). Catalysed by endoglucanase: EAT1b_0979.
* Cellodextrin => Cellobiose + D-Glucose. Cellodextrin + (n-2) H2O <=> (n-2) D-Glucose + Cellobiose (R02887, EC 3.2.1.21). Catalysed by beta-glucosidase: EAT1b_1776; beta-glucosidase: EAT1b_2183.
* Cellodextrin <=> Cellobiose (R11308, EC 3.2.1.4). Catalysed by endoglucanase: EAT1b_0979.
* Starch <=> Dextrin + Maltose (R02112, EC 3.2.1.1, 3.2.1.133). Catalysed by alpha-amylase: EAT1b_0567, EAT1b_1406, EAT1b_1722; cyclomaltodextrinase / maltogenic alpha-amylase / neopullulanase: EAT1b_2501.
* Maltose => D-Glucose. Maltose + H2O <=> 2 D-Glucose (R00028, EC 3.2.1.20). Catalysed by alpha-glucosidase: EAT1b_1368, EAT1b_1833.
* Maltose => D-Glucose + beta-D-Glucose 1-phosphate. Maltose + Orthophosphate <=> D-Glucose + beta-D-Glucose 1-phosphate (R01555, EC 2.4.1.8). Catalysed by maltose phosphorylase: EAT1b_2508.
* Maltose => Maltose 6'-phosphate. Protein N(pi)-phospho-L-histidine + Maltose <=> Protein histidine + Maltose 6'-phosphate (R04111, EC 2.7.1.208). Catalysed by sugar PTS system EIIA component: EAT1b_1871, EAT1b_0958; maltose/glucose PTS system EIICB component: EAT1b_1287; maltose PTS system EIICB or EIICBA component: EAT1b_1984.
* Maltose 6'-phosphate => Maltose. Maltose 6'-phosphate + H2O <=> Maltose + Orthophosphate (R10486, EC 3.1.3.90). Catalysed by maltose 6'-phosphate phosphatase: EAT1b_1983, EAT1b_2197.
* Dextrin => D-Glucose. Dextrin + H2O <=> D-Glucose + Dextrin (R01791, EC 3.2.1.10). Catalysed by oligo-1,6-glucosidase: EAT1b_1941, EAT1b_1266.
* Cyclomaltodextrin => Maltodextrin. Cyclomaltodextrin + H2O <=> Maltodextrin (R03122, EC 3.2.1.54). Catalysed by cyclomaltodextrinase / maltogenic alpha-amylase / neopullulanase: EAT1b_2501.
* Maltodextrin => Maltose. Maltodextrin + H2O <=> Maltose (R11262, EC 3.2.1.1, 3.2.1.133). Catalysed by alpha-amylase: EAT1b_0567, EAT1b_1406, EAT1b_1722; cyclomaltodextrinase / maltogenic alpha-amylase / neopullulanase: EAT1b_2501.
* Sucrose => D-Glucose + D-Fructose. Sucrose + H2O <=> D-Fructose + D-Glucose (R00801, EC 3.2.1.10, 3.2.1.20, 3.2.1.26). Catalysed by oligo-1,6-glucosidase: EAT1b_1941, EAT1b_1266; alpha-glucosidase: EAT1b_1368, EAT1b_1833; beta-fructofuranosidase: EAT1b_0192, EAT1b_1274.
* D-Fructose => D-Fructose 6-phosphate. ATP + D-Fructose <=> ADP + D-Fructose 6-phosphate (R00760, EC 2.7.1.4). Catalysed by fructokinase: EAT1b_0190.
* Sucrose => Sucrose 6-phosphate. Sucrose + Protein N(pi)-phospho-L-histidine <=> Sucrose 6-phosphate + Protein histidine (R00811, EC 2.7.1.211). Catalysed by sucrose PTS system EIIBCA or EIIBC component: EAT1b_1392, EAT1b_0191.
* Sucrose 6-phosphate => D-Fructose + D-Glucose 6-phosphate. Sucrose 6-phosphate + H2O <=> D-Fructose + D-Glucose 6-phosphate (R03921, EC 3.2.1.26). Catalysed by beta-fructofuranosidase: EAT1b_0192, EAT1b_1274.
* Isomaltose => D-Glucose. Isomaltose + H2O <=> alpha-D-Glucose + D-Glucose (R01718, EC 3.2.1.10). Catalysed by oligo-1,6-glucosidase: EAT1b_1941, EAT1b_1266.
* beta-D-Glucoside => D-Glucose. beta-D-Glucoside + H2O <=> D-Glucose + ROH (R03527, EC 3.2.1.21). Catalysed by beta-glucosidase: EAT1b_1776; beta-glucosidase: EAT1b_2183.

Modules complete in this genome:
* Glycogen biosynthesis, glucose-1P => glycogen/starch (M00854)
